Phycisphaera-mikurensis (paromita98/RECONSTRUCTION-OF-GENOME-SCALE-METABOLIC-MODEL): glycolysis II (from fructose 6-phosphate)
Organism: Phycisphaera mikurensis
39 reactions and 8 genes.

- 2-Phospho-D-glycerate <-> H2O + Phosphoenolpyruvate in the cytosol. 2-phospho-D-glycerate hydro-lyase (phosphoenolpyruvate-forming) (EC 4.2.1.11), encoded by NC_017080_1_2727049_2725772.
- H+ + ADP + Phosphoenolpyruvate -> Pyruvate + ATP in the cytosol. ATP:pyruvate 2-O-phosphotransferase (EC 2.7.1.40), encoded by NC_017080_1_3046863_3045391.
- Pyruvate + H2O + ATP -> 3 H+ + Phosphate + AMP + Phosphoenolpyruvate in the cytosol. ATP:pyruvate,water phosphotransferase (EC 2.7.9.2), no gene assigned.
- H+ + Phosphoenolpyruvate + GDP -> Pyruvate + GTP in the cytosol. GTP:pyruvate 2-O-phosphotransferase (EC 2.7.1.40), encoded by NC_017080_1_3046863_3045391.
- H+ + Phosphoenolpyruvate + CDP -> Pyruvate + CTP in the cytosol. CTP:pyruvate 2-O-phosphotransferase (EC 2.7.1.40), encoded by NC_017080_1_3046863_3045391.
- CTP + D-fructose-6-phosphate -> H+ + CDP + D-fructose-1,6-bisphosphate in the cytosol. CTP:D-fructose-6-phosphate 1-phosphotransferase (EC 2.7.1.11), no gene assigned.
- H2O + D-fructose-1,6-bisphosphate -> Phosphate + D-fructose-6-phosphate in the cytosol. D-Fructose-1,6-bisphosphate 1-phosphohydrolase (EC 3.1.3.11), encoded by NC_017080_1_710762_711706.
- ATP + D-fructose-6-phosphate -> H+ + ADP + D-fructose-1,6-bisphosphate in the cytosol. ATP:D-fructose-6-phosphate 1-phosphotransferase (EC 2.7.1.11), no gene assigned.
- D-fructose-1,6-bisphosphate <-> Glycerone-phosphate + Glyceraldehyde3-phosphate in the cytosol. D-fructose-1,6-bisphosphate D-glyceraldehyde-3-phosphate-lyase (glycerone-phosphate-forming) (EC 4.1.2.13, 4.1.2.7), encoded by NC_017080_1_3485669_3484695.
- Glyceraldehyde3-phosphate <-> Glycerone-phosphate in the cytosol. D-glyceraldehyde-3-phosphate aldose-ketose-isomerase (EC 5.3.1.1), encoded by NC_017080_1_574546_573803.
- Sedoheptulose 1,7-bisphosphate <-> Glycerone-phosphate + D-Erythrose4-phosphate in the cytosol. Sedoheptulose 1,7-bisphosphate D-glyceraldehyde-3-phosphate-lyase (EC 4.1.2.13, 4.1.2.7), encoded by NC_017080_1_3485669_3484695.
- D-fructose-1-phosphate <-> Glycerone-phosphate + D-Glyceraldehyde in the cytosol. D-Fructose 1-phosphate D-glyceraldehyde-3-phosphate-lyase (EC 4.1.2.13, 4.1.2.7), encoded by NC_017080_1_3485669_3484695.
- 1,6-di-O-phosphonato-beta-D-fructofuranose <-> Glycerone-phosphate + Glyceraldehyde3-phosphate in the cytosol. beta-D-fructose-1,6-bisphosphate D-glyceraldehyde-3-phosphate-lyase (glycerone-phosphate-forming) (EC 4.1.2.13, 4.1.2.7), encoded by NC_017080_1_3485669_3484695.
- Phosphate + NAD + Glyceraldehyde3-phosphate <-> H+ + NADH + 1,3-Bisphospho-D-glycerate in the cytosol. D-Glyceraldehyde-3-phosphate:NAD+ oxidoreductase(phosphorylating) (EC 1.2.1.12), encoded by NC_017080_1_2274979_2276004.
- ATP + 3-Phosphoglycerate <-> ADP + 1,3-Bisphospho-D-glycerate in the cytosol. ATP:3-phospho-D-glycerate 1-phosphotransferase (EC 2.7.2.3), encoded by NC_017080_1_1474705_1475892.
- UTP + D-fructose-6-phosphate -> H+ + UDP + D-fructose-1,6-bisphosphate in the cytosol. UTP:D-fructose-6-phosphate 1-phosphotransferase (EC 2.7.1.11), no gene assigned.
- ITP + D-fructose-6-phosphate -> H+ + IDP + D-fructose-1,6-bisphosphate in the cytosol. ITP:D-fructose-6-phosphate 1-phosphotransferase (EC 2.7.1.11), no gene assigned.
- H+ + Phosphoenolpyruvate + IDP -> Pyruvate + ITP in the cytosol. ITP:pyruvate 2-O-phosphotransferase (EC 2.7.1.40), encoded by NC_017080_1_3046863_3045391.
- ITP + Sedoheptulose7-phosphate -> H+ + IDP + Sedoheptulose 1,7-bisphosphate in the cytosol. ITP:Sedoheptulose 7-phosphate 1-phosphotransferase (EC 2.7.1.11), no gene assigned.
- ITP + D-Tagatose 6-phosphate -> H+ + IDP + D-Tagatose 1,6-biphosphate in the cytosol. ITP:D-Tagatose 6-phosphate 1-phosphotransferase (EC 2.7.1.11), no gene assigned.
- ITP + 6-O-phosphonato-beta-D-fructofuranose -> H+ + IDP + 1,6-di-O-phosphonato-beta-D-fructofuranose in the cytosol. ITP:D-fructose-6-phosphate 1-phosphotransferase (EC 2.7.1.11), no gene assigned.
- H2O + 1,6-di-O-phosphonato-beta-D-fructofuranose -> Phosphate + 6-O-phosphonato-beta-D-fructofuranose in the cytosol. beta-D-Fructose 1,6-bisphosphate 1-phosphohydrolase (EC 3.1.3.11), encoded by NC_017080_1_710762_711706.
- CTP + 6-O-phosphonato-beta-D-fructofuranose -> H+ + CDP + 1,6-di-O-phosphonato-beta-D-fructofuranose in the cytosol. CTP:D-fructose-6-phosphate 1-phosphotransferase (EC 2.7.1.11), no gene assigned.
- H2O + 1,6-di-O-phosphonato-beta-D-fructofuranose -> Phosphate + D-fructose-6-phosphate in the cytosol. Fructose-bisphosphatase (EC 3.1.3.11), encoded by NC_017080_1_710762_711706.
- UTP + 6-O-phosphonato-beta-D-fructofuranose -> H+ + UDP + 1,6-di-O-phosphonato-beta-D-fructofuranose in the cytosol. UTP:D-fructose-6-phosphate 1-phosphotransferase (EC 2.7.1.11), no gene assigned.
- ATP + 6-O-phosphonato-beta-D-fructofuranose -> H+ + ADP + 1,6-di-O-phosphonato-beta-D-fructofuranose in the cytosol. ATP:D-fructose-6-phosphate 1-phosphotransferase (EC 2.7.1.11), no gene assigned.
- CTP + Sedoheptulose7-phosphate -> H+ + CDP + Sedoheptulose 1,7-bisphosphate in the cytosol. CTP:Sedoheptulose 7-phosphate 1-phosphotransferase (EC 2.7.1.11), no gene assigned.
- CTP + D-Tagatose 6-phosphate -> H+ + CDP + D-Tagatose 1,6-biphosphate in the cytosol. CTP:D-Tagatose 6-phosphate 1-phosphotransferase (EC 2.7.1.11), no gene assigned.
- H+ + UDP + Phosphoenolpyruvate -> Pyruvate + UTP in the cytosol. UTP:pyruvate 2-O-phosphotransferase (EC 2.7.1.40), encoded by NC_017080_1_3046863_3045391.
- UTP + Sedoheptulose7-phosphate -> H+ + UDP + Sedoheptulose 1,7-bisphosphate in the cytosol. UTP:Sedoheptulose 7-phosphate 1-phosphotransferase (EC 2.7.1.11), no gene assigned.
- UTP + D-Tagatose 6-phosphate -> H+ + UDP + D-Tagatose 1,6-biphosphate in the cytosol. UTP:D-Tagatose 6-phosphate 1-phosphotransferase (EC 2.7.1.11), no gene assigned.
- H+ + Phosphoenolpyruvate + dADP -> Pyruvate + dATP in the cytosol. dATP:pyruvate 2-O-phosphotransferase (EC 2.7.1.40), encoded by NC_017080_1_3046863_3045391.
- H+ + Phosphoenolpyruvate + dGDP -> Pyruvate + dGTP in the cytosol. dGTP:pyruvate 2-O-phosphotransferase (EC 2.7.1.40), encoded by NC_017080_1_3046863_3045391.
- H+ + Phosphoenolpyruvate + NDP -> Pyruvate + NTP in the cytosol. NTP:pyruvate O2-phosphotransferase (EC 2.7.1.40), encoded by NC_017080_1_3046863_3045391.
- H2O + DPG -> 2 H+ + Phosphate + 3-Phosphoglycerate in the cytosol. 2,3-bisphospho-D-glycerate 2-phosphohydrolase (EC 5.4.2.11, 3.1.3.13), no gene assigned.
- 2-Phospho-D-glycerate <-> 3-Phosphoglycerate in the cytosol. 2-Phospho-D-glycerate 2,3-phosphomutase (EC 5.4.2.12), encoded by NC_017080_1_1765410_1767032.
- ATP + Sedoheptulose7-phosphate -> H+ + ADP + Sedoheptulose 1,7-bisphosphate in the cytosol. ATP:Sedoheptulose 7-phosphate 1-phosphotransferase (EC 2.7.1.11), no gene assigned.
- ATP + D-Tagatose 6-phosphate -> H+ + ADP + D-Tagatose 1,6-biphosphate in the cytosol. ATP:D-tagatose-6-phosphate 1-phosphotransferase (EC 2.7.1.11), no gene assigned.
- 3-Phospho-D-erythronate <-> H2O + Phosphoenol-4-deoxy-3-tetrulosonate in the cytosol. 3-Phospho-D-erythronate hydro-lyase (EC 4.2.1.11), encoded by NC_017080_1_2727049_2725772.

Genes: NC_017080_1_3046863_3045391, NC_017080_1_2727049_2725772, NC_017080_1_710762_711706, NC_017080_1_574546_573803, NC_017080_1_2274979_2276004, NC_017080_1_3485669_3484695, NC_017080_1_1474705_1475892, NC_017080_1_1765410_1767032